EMBL GEMs Veillonella montpellierensis DSM 17217: Membrane Lipid Metabolism
Organism: Veillonella montpellierensis DSM 17217
29 reactions and 6 genes.
The model file names no subsystems; reactions are grouped by the subsystem or pathway that their identifiers have in BiGG, VMH, KEGG or MetaCyc, so a group may be only a fragment of its pathway.

- 3-Oxododecanoyl-CoA + Coenzyme A => Acetyl-CoA + Decanoyl-CoA (n-C10:0CoA) in the cytosol. Acetyl-CoA C-acyltransferase (decanoyl-CoA) (r) (EC 2.3.1.9), encoded by WP_028256979.1.
- 2 Acetyl-CoA <=> Acetoacetyl-CoA + Coenzyme A in the cytosol. Acetyl-CoA C-acetyltransferase (EC 2.3.1.9), encoded by WP_028256979.1.
- Acetyl-CoA + Butanoyl-CoA <=> 3-Oxohexanoyl-CoA + Coenzyme A in the cytosol. Acetyl-CoA C-acyltransferase (butanoyl-CoA) (r) (EC 2.3.1.9), encoded by WP_028256979.1.
- Acetyl-CoA + Hexanoyl-CoA (n-C6:0CoA) <=> 3-Oxooctanoyl-CoA + Coenzyme A in the cytosol. Acetyl-CoA C-acyltransferase (hexanoyl-CoA) (r) (EC 2.3.1.9), encoded by WP_028256979.1.
- Acetyl-CoA + Octanoyl-CoA (n-C8:0CoA) <=> 3-Oxodecanoyl-CoA + Coenzyme A in the cytosol. Acetyl-CoA C-acyltransferase (octanoyl-CoA) (r) (EC 2.3.1.9), encoded by WP_028256979.1.
- Acetyl-CoA + Dodecanoyl-CoA (n-C12:0CoA) <=> 3-Oxotetradecanoyl-CoA + Coenzyme A in the cytosol. Acetyl-CoA C-acyltransferase (dodecanoyl-CoA) (r) (EC 2.3.1.9), encoded by WP_028256979.1.
- 3-Oxotetradecanoyl-CoA + H+ + Nicotinamide adenine dinucleotide - reduced <=> (S)-3-Hydroxytetradecanoyl-CoA + Nicotinamide adenine dinucleotide in the cytosol. 3-hydroxyacyl-CoA dehydrogenase (3-oxotetradecanoyl-CoA) (EC 1.1.1.35), no gene assigned.
- (S)-3-Hydroxytetradecanoyl-CoA <=> H2O + Trans-Tetradec-2-enoyl-CoA in the cytosol. 3-hydroxyacyl-CoA dehydratase (3-hydroxytetradecanoyl-CoA) (EC 4.2.1.74), encoded by WP_081658411.1.
- Tetradecenoyl-CoA (n-C14:1CoA) <=> Trans-Tetradec-2-enoyl-CoA in the cytosol. 3-cis-2-trans-enoyl-CoA isomerase (EC 5.3.3.8), encoded by WP_081658411.1.
- Acetyl-CoA + Tetradecanoyl-CoA (n-C14:0CoA) <=> 3-Oxohexadecanoyl-CoA + Coenzyme A in the cytosol. Acetyl-CoA C-acyltransferase (tetradecanoyl-CoA) (r) (EC 2.3.1.9), encoded by WP_028256979.1.
- 3-Oxohexadecanoyl-CoA + H+ + Nicotinamide adenine dinucleotide - reduced <=> (S)-3-Hydroxyhexadecanoyl-CoA + Nicotinamide adenine dinucleotide in the cytosol. 3-hydroxyacyl-CoA dehydrogenase (3-oxohexadecanoyl-CoA) (EC 1.1.1.35), no gene assigned.
- (S)-3-Hydroxyhexadecanoyl-CoA <=> H2O + Trans-Hexadec-2-enoyl-CoA in the cytosol. 3-hydroxyacyl-CoA dehydratase (3-hydroxyhexadecanoyl-CoA) (EC 4.2.1.74), encoded by WP_081658411.1.
- Hexadecenoyl-CoA (n-C16:1CoA) <=> Trans-Hexadec-2-enoyl-CoA in the cytosol. 3-cis-2-trans-enoyl-CoA isomerase (EC 5.3.3.8), encoded by WP_081658411.1.
- 3-Oxooctadecanoyl-CoA + Coenzyme A <=> Acetyl-CoA + Palmitoyl-CoA (n-C16:0CoA) in the cytosol. Acetyl-CoA acyltransferase (hexadecanoyl-CoA), (r), no gene assigned.
- Acetyl-CoA + ATP + Bicarbonate => ADP + H+ + Malonyl-CoA + Phosphate in the cytosol. Acetyl-CoA carboxylase (EC 6.4.1.2), no gene assigned.
- Acyl carrier protein + Malonyl-CoA <=> Coenzyme A + Malonyl-[acyl-carrier protein] in the cytosol. Malonyl-CoA-ACP transacylase (EC 2.3.1.86), encoded by WP_028257485.1 or (WP_004693441.1 and WP_028257485.1).
- Acetyl-ACP + H+ + Malonyl-[acyl-carrier protein] => Acyl carrier protein + Acetoacetyl-ACP + CO2 in the cytosol. Beta-ketoacyl-ACP synthase (EC 2.3.1.86), encoded by WP_028257483.1 or WP_028257488.1.
- Acyl carrier protein + Acetyl-CoA <=> Acetyl-ACP + Coenzyme A in the cytosol. Acetyl-CoA ACP transacylase (EC 2.3.1.86), encoded by WP_028257483.1 or WP_028257488.1.
- Acetyl-CoA + H+ + Malonyl-[acyl-carrier protein] => Acetoacetyl-ACP + CO2 + Coenzyme A in the cytosol. Beta-ketoacyl-ACP synthase (2) (EC 2.3.1.180), encoded by WP_028257483.1 or WP_028257488.1.
- H+ + Malonyl-[acyl-carrier protein] => Acetyl-ACP + CO2 in the cytosol. Malonyl-ACP decarboxylase (EC 4.1.1.87), encoded by WP_028257483.1 or WP_028257488.1.
- Dodecanoyl-CoA (n-C12:0CoA) + Flavin adenine dinucleotide oxidized => Trans-Dodec-2-enoyl-CoA + Flavin adenine dinucleotide reduced in the cytosol. Acyl-CoA dehydrogenase (dodecanoyl-CoA) (EC 1.3.99.3), no gene assigned.
- (S)-3-Hydroxydodecanoyl-CoA <=> Trans-Dodec-2-enoyl-CoA + H2O in the cytosol. 3-hydroxyacyl-CoA dehydratase (3-hydroxydodecanoyl-CoA) (EC 4.2.1.74), encoded by WP_081658411.1.
- Octadecenoyl-CoA (n-C18:1CoA) <=> Trans-Octadec-2-enoyl-CoA in the cytosol. 3-cis-2-trans-enoyl-CoA isomerase (EC 5.3.3.8), encoded by WP_081658411.1.
- (S)-3-Hydroxyoctadecanoyl-CoA <=> H2O + Trans-Octadec-2-enoyl-CoA in the cytosol. 3-hydroxyacyl-CoA dehydratase (3-hydroxyoctadecanoyl-CoA) (EC 4.2.1.134), encoded by WP_081658411.1.
- (S)-3-Hydroxybutanoyl-CoA <=> Crotonoyl-CoA + H2O in the cytosol. 3-hydroxyacyl-CoA dehydratase (3-hydroxybutanoyl-CoA) (EC 4.2.1.55), encoded by WP_081658411.1.
- (S)-3-Hydroxyhexanoyl-CoA <=> H2O + Trans-Hex-2-enoyl-CoA in the cytosol. 3-hydroxyacyl-CoA dehydratase (3-hydroxyhexanoyl-CoA) (EC 4.2.1.74), encoded by WP_081658411.1.
- (S)-3-Hydroxydecanoyl-CoA <=> Trans-Dec-2-enoyl-CoA + H2O in the cytosol. 3-hydroxyacyl-CoA dehydratase (3-hydroxydecanoyl-CoA) (EC 4.2.1.74), encoded by WP_081658411.1.
- 3-Oxododecanoyl-CoA + H+ + Nicotinamide adenine dinucleotide - reduced <=> (S)-3-Hydroxydodecanoyl-CoA + Nicotinamide adenine dinucleotide in the cytosol. 3-hydroxyacyl-CoA dehydrogenase (3-oxododecanoyl-CoA) (EC 1.1.1.35), no gene assigned.
- (S)-3-Hydroxyoctadecanoyl-CoA + Nicotinamide adenine dinucleotide => 3-Oxooctadecanoyl-CoA + H+ + Nicotinamide adenine dinucleotide - reduced in the cytosol. 3-hydroxyacyl-CoA dehydrogenase (3-oxooctadecanoyl-CoA) (EC 1.1.1.35), no gene assigned.

Genes: WP_028256979.1, WP_028257483.1, WP_028257488.1, WP_081658411.1, WP_028257485.1, WP_004693441.1